One subsystem of AGORA2 Bifidobacterium bifidum LMG 13195, a genome-scale metabolic model of Bifidobacterium bifidum LMG 13195, version 2.01: 10 reactions and 24 genes.

reaction | equation | compartment | EC | gene rule | PMID
2-dehydro-3-deoxy-6-phosphogalactonate aldolase | 2-Dehydro-3-deoxy-D-galactonate 6-phosphate <-> Glyceraldehyde 3-phosphate + Pyruvate | cytosol | 4.1.2.21 | LMG13195_RS00425 | -
Tagatose-bisphosphate aldolase | D-Tagatose 1,6-biphosphate <-> Dihydroxyacetone phosphate + Glyceraldehyde 3-phosphate | cytosol | 4.1.2.40 | - | -
3-Ketolactose galactohydrolase | 3-Ketolactose + H2O <-> 3-Keto-beta-D-galactose + beta D-glucose | cytosol | - | WP_047290629.1 or LMG13195_RS01230 or LMG13195_RS03185 or LMG13195_RS00015 or LMG13195_RS03270 or WP_003818489.1 or WP_003818602.1 or LMG13195_RS04915 or LMG13195_RS01235 or WP_003814931.1 or WP_047290603.1 or LMG13195_RS00525 | -
b-galactosidase | H2O + Lactose -> D-Galactose + D-glucose | cytosol | 3.2.1.23 | (LMG13195_RS01230 or WP_047290629.1 or LMG13195_RS03185 or WP_003818489.1 or LMG13195_RS00015 or LMG13195_RS03270 or LMG13195_RS04915 or WP_003818602.1 or LMG13195_RS00525 or WP_047290603.1 or WP_003814931.1 or LMG13195_RS01235) or (LMG13195_RS01235 or WP_047290603.1 or WP_003814931.1 or LMG13195_RS00525 or WP_003818602.1 or LMG13195_RS04915 or LMG13195_RS00015 or LMG13195_RS03270 or WP_003818489.1 or WP_047290629.1 or LMG13195_RS01230 or LMG13195_RS03185) | -
Galactokinase | ATP + D-Galactose -> ADP + D-galactopyranose 1-phosphate + H+ | cytosol | 2.7.1.6 | LMG13195_RS04545 or WP_003812003.1 | -
Galactose-1-Phosphate Uridylyltransferase | D-galactopyranose 1-phosphate + H+ + UTP <-> Diphosphate + UDP-D-galactose(2-) | cytosol | 2.7.7.10, 2.7.7.64 | LMG13195_RS04540 or WP_003812002.1 or WP_003817515.1 | -
UDPglucose 4-Epimerase | UDPglucose <-> UDP-D-galactose(2-) | cytosol | 5.1.3.2 | WP_003817513.1 or LMG13195_RS07905 or LMG13195_RS00505 | -
UDPglucose-Hexose-1-Phosphate Uridylyltransferase | D-galactopyranose 1-phosphate + UDPglucose <-> D-Glucose 1-phosphate + UDP-D-galactose(2-) | cytosol | 2.7.7.12 | - | -
UTP-Glucose-1-Phosphate Uridylyltransferase | D-Glucose 1-phosphate + H+ + UTP <-> Diphosphate + UDPglucose | cytosol | 2.7.7.9 | WP_003817900.1 or LMG13195_RS07515 | -
1,4-Lactone hydroxyacylhydrolase | 1,4-Lactone + H2O <-> 4-Hydroxyacid + H+ | cytosol | - | WP_003812652.1 | -

Subsystem: Galactose metabolism